output_orthofinder_from_HS (PaulineGHG/aucomana): Reactions with no subsystem (part 2 of 3)
Organism: an organism or community that the file does not name
506 reactions and 517 genes.

166. 2',3'-cyclic-nucleotide 2'-phosphodiesterase
   H2O + a ribonucleoside 2',3'-cyclic phosphate => a ribonucleoside 3'-phosphate + H+  (cytosol)
   Genes: LF82_0344

167. uridine kinase
   cytidine + GTP => H+ + CMP + GDP  (cytosol)
   Genes: LF82_2356

168. D-cysteine desulfhydrase
   H2O + D-cysteine => ammonium + pyruvate + hydrogen sulfide  (cytosol)
   Genes: LF82_0454

169. 2,4-dienoyl-CoA reductase
   (2E,4Z)-deca-2,4-dienoyl-CoA + NADPH + H+ => (2E)-dec-2-enoyl-CoA + NADP+  (cytosol)
   Genes: LF82_0617

170. D-serine ammonia-lyase
   D-serine => pyruvate + ammonium  (cytosol)
   Genes: LF82_0525

171. gamma-glutamyltransferase
   an amino acid + a 5-L-glutamyl-[peptide] => an α-(5-L-glutamyl)-amino acid + a peptide + 2 H+  (cytosol)
   Genes: LF82_0824

172. glutamate-ammonia ligase adenylyltransferase
   ATP + a [glutamine-synthetase]-L-tyrosine => a [glutamine synthetase]-O4-(5'-adenylyl)-L-tyrosine + diphosphate  (cytosol)
   Genes: LF82_0849

173. glucokinase
   a D-hexose + ATP => D-hexose 6-phosphate + ADP + H+  (cytosol)
   Genes: LF82_0842

174. L-idonate 2-dehydrogenase
   NADP+ + L-idonate => 5-dehydro-D-gluconate + NADPH + H+  (cytosol)
   Genes: LF82_1089

175. low-specificity L-threonine aldolase
   L-allo-threonine <=> glycine + acetaldehyde  (cytosol)
   Genes: LF82_1236

176. aldehyde ferredoxin oxidoreductase
   acetaldehyde + H2O + 2 an oxidized ferredoxin [iron-sulfur] cluster => acetate + 3 H+ + 2 a reduced ferredoxin [iron-sulfur] cluster  (cytosol)
   Genes: LF82_2864

177. low-specificity L-threonine aldolase
   L-threo-3-phenylserine <=> glycine + benzaldehyde  (cytosol)
   Genes: LF82_1236

178. low-specificity L-threonine aldolase
   4-hydroxy-L-threonine <=> glycine + glycolaldehyde  (cytosol)
   Genes: LF82_1236

179. L(+)-tartrate dehydratase
   L-tartrate => H2O + oxaloacetate  (cytosol)
   Genes: (LF82_2330) or (LF82_2331)

180. methionyl-tRNA formyltransferase
   an N10-formyltetrahydrofolate + an L-methionyl-[initiator tRNAMet] => a tetrahydrofolate + an N-formyl-L-methionyl-[initiator tRNAmet] + H+  (cytosol)
   Genes: LF82_0718

181. hydrogenase
   2 H+ + 2 e- => H2  (cytosol)
   Genes: LF82_1067

182. Ni/Fe-hydrogenase 1 B-type cytochrome subunit HyaC
   2 H2 + dioxygen => 2 H2O  (cytosol)
   Genes: LF82_1051

183. N-methyl-L-tryptophan oxidase
   an Nα-methyl L-amino acid + dioxygen + H2O => an L-amino acid + formaldehyde + hydrogen peroxide  (cytosol)
   Genes: LF82_2154

184. aldehyde ferredoxin oxidoreductase
   formaldehyde + H2O + 2 an oxidized ferredoxin [iron-sulfur] cluster => formate + 3 H+ + 2 a reduced ferredoxin [iron-sulfur] cluster  (cytosol)
   Genes: LF82_2864

185. flavin reductase domain protein
   2 H+ + riboflavin + NADPH => reduced riboflavin + NADP+  (cytosol)
   Genes: (LF82_3379) or (LF82_2812) or (LF82_2192) or (LF82_2054)

186. peptidylprolyl isomerase
   a [protein]-L-proline (ω = 180) <=> a [protein]-L-proline (ω = 0)  (cytosol)
   Genes: (LF82_0675) or (LF82_2268) or (LF82_2209) or (LF82_0673) or (LF82_1704) or (LF82_0674) or (LF82_1705) or (LF82_1703) or (LF82_1706) or (LF82_2140)

187. phosphoglycerol transferase I
   an osmoregulated periplasmic glucan + an L-1-phosphatidyl-sn-glycerol <=> a 1,2-diacyl-sn-glycerol + H+ + an osmoregulated periplasmic glucan with phosphoglycerol substituent  (cytosol)
   Genes: LF82_1287

188. low molecular weight protein-tyrosine-phosphatase
   a [protein]-L-tyrosine phosphate + H2O => phosphate + a [protein]-L-tyrosine  (cytosol)
   Genes: LF82_2434

189. phosphoserine phosphatase
   L(or D)-O-phosphoserine + H2O + H+ => serine + phosphate  (cytosol)
   Genes: LF82_2116

190. pyrazinamidase/nicotinamidase
   pyrazinamide + H2O => ammonium + pyrazine-2-carboxylate  (cytosol)
   Genes: LF82_1676

191. 1-pyrroline-5-carboxylate dehydrogenase
   (S)-1-pyrroline-5-carboxylate + 2 H2O + NAD+ => H+ + L-glutamate + NADH  (cytosol)
   Genes: LF82_1787

192. aromatic-amino-acid transaminase
   an aromatic amino acid + 2-oxoglutarate <=> an aromatic 2-oxo-acid + L-glutamate  (cytosol)
   Genes: LF82_2339

193. tetrahydrofolate synthase/dihydrofolate synthase
   a (6S)-5-formyltetrahydrofolate + L-glutamate + ATP => a (6S)-5-formyltetrahydrofolate + ADP + phosphate  (cytosol)
   Genes: LF82_0723

194. tRNA-queuosine glutamyltransferase
   queuosine at position 34 of a tRNAAsp + ATP + L-glutamate => glutamyl-queuosine at position 34 of a tRNAAsp + AMP + diphosphate + 2 H+  (cytosol)
   Genes: LF82_2473

195. ribosomal protein S6 modification protein
   a [protein] C-terminal L-glutamate + L-glutamate + ATP => a [protein] C-terminal α-L-glutamate-α-L-glutamate + ADP + phosphate + H+  (cytosol)
   Genes: LF82_1888

196. quinone oxidoreductase
   H+ + NADPH + 2 a quinone => NADP+ + 2 a semiquinone  (cytosol)
   Genes: LF82_1801

197. oxygen-insensitive NADPH nitroreductase
   a C-nitro compound + 2 NADPH + 2 H+ => a hydroxylamino group-containing compound + 2 NADP+ + H2O  (cytosol)
   Genes: LF82_1482

198. ribonucleoside-diphosphate reductase
   a reduced thioredoxin + a ribonucleoside diphosphate => a 2'-deoxyribonucleoside 5'-diphosphate + an oxidized thioredoxin + H2O  (cytosol)
   Genes: (LF82_1514) or (LF82_1511) or (LF82_1515) or (LF82_1512) or (LF82_2046)

199. L-ribulokinase
   ATP + ribulose <=> ADP + L(or D)-ribulose 5-phosphate + H+  (cytosol)
   Genes: LF82_0106

200. RNA 3'-terminal phosphate cyclase
   an [RNA]-3'-ribonucleoside-3'-phosphate + ATP => an [RNA]-3'-ribonucleoside-2',3'-cyclophosphate + diphosphate + AMP  (cytosol)
   Genes: LF82_2041

201. uroporphyrinogen decarboxylase
   uroporphyrinogen-I + 4 H+ => coproporphyrinogen I + 4 CO2  (cytosol)
   Genes: LF82_0979

202. holo-(acyl-carrier-protein) synthase
   an apo-AsbD acyl-carrier protein + coenzyme A <=> adenosine 3',5'-bisphosphate + a holo-[AsbD acyl-carrier protein] + H+  (cytosol)
   Genes: LF82_0022

203. 3'(2'),5'-bisphosphate nucleotidase
   adenosine 3',5'-bisphosphate + H2O => phosphate + AMP  (cytosol)
   Genes: LF82_0422

204. holo-(acyl-carrier-protein) synthase
   an apo-[VibB aryl-carrier protein] + coenzyme A <=> a holo-[VibB aryl-carrier protein] + adenosine 3',5'-bisphosphate + H+  (cytosol)
   Genes: LF82_0022

205. dihydroneopterin aldolase
   7,8-dihydromonapterin => glycolaldehyde + 6-(hydroxymethyl)-7,8-dihydropterin  (cytosol)
   Genes: LF82_0722

206. inositol-1-monophosphatase
   a myo-inositol monophosphate + H2O => myo-inositol + phosphate  (cytosol)
   Genes: LF82_2207

207. inositol-1-monophosphatase
   1D-myo-inositol 5-monophosphate + H2O => myo-inositol + phosphate  (cytosol)
   Genes: LF82_2207

208. inositol-1-monophosphatase
   1D-myo-inositol 6-monophosphate + H2O => myo-inositol + phosphate  (cytosol)
   Genes: LF82_2207

209. ATP-dependent RNA helicase SrmB
   wound RNA + ATP + H2O => an unwound RNA + ADP + phosphate + H+  (cytosol)
   Genes: (LF82_1872) or (LF82_2175) or (LF82_1871)

210. ATP-dependent DNA helicase RecG
   H2O + a supercoiled duplex DNA + ATP => ADP + phosphate + H+ + 2 a single stranded DNA  (cytosol)
   Genes: (LF82_1846) or (LF82_1842) or (LF82_1838) or (LF82_2398)

211. exodeoxyribonuclease VII, large subunit
   a single stranded DNA + H2O => a ribonucleoside 5'-monophosphate + a single-stranded oligodeoxyribonucleotide  (cytosol)
   Genes: (LF82_2451) or (LF82_2450)

212. endonuclease 4
   a single stranded DNA + H2O => a 5'-phosphooligonucleotide  (cytosol)
   Genes: LF82_1479

213. DNA primase
   a single stranded DNA + a ribonucleoside triphosphate => ssDNA/pppN(pN)n-1 hybrid + diphosphate  (cytosol)
   Genes: LF82_0505

214. dihydropyrimidinase
   hydantoin + H2O <=> N-carbamoylglycine + H+  (cytosol)
   Genes: LF82_1080

215. peptidoglycan transpeptidase (Gram-negative bacteria)
   2 a peptidoglycan dimer (meso-diaminopimelate containing) => a peptidoglycan with D,D cross-links (meso-diaminopimelate containing) + D-alanine  (cytosol)
   Genes: (LF82_0431) or (LF82_0432) or (LF82_0430)

216. 4-hydroxybenzoate polyprenyl transferase
   an isoprenoid diphosphate + 4-Hydroxybenzoate => a 4-hydroxy-3-polyprenylbenzoate + diphosphate  (cytosol)
   Genes: LF82_2346

217. ribosomal RNA large subunit methyltransferase A
   S-adenosyl-L-methionine + a guanine745 in 23S rRNA => an N1-methylguanine745 in 23S rRNA + S-adenosyl-L-homocysteine + H+  (cytosol)
   Genes: LF82_2006

218. ribosomal RNA small subunit methyltransferase C
   S-adenosyl-L-methionine + a guanine1207 in 16S rRNA => S-adenosyl-L-homocysteine + an N2-methylguanine1207 in 16S rRNA + H+  (cytosol)
   Genes: LF82_2023

219. ribosomal RNA small subunit methyltransferase B
   S-adenosyl-L-methionine + a cytosine967 in 16S rRNA => a 5-methylcytosine967 in 16S rRNA + S-adenosyl-L-homocysteine + H+  (cytosol)
   Genes: LF82_2022

220. 23S rRNA (uracil-5-)-methyltransferase RumB
   S-adenosyl-L-methionine + a uracil747 in 23S rRNA => a 5-methyluracil747 in 23S rRNA + S-adenosyl-L-homocysteine + H+  (cytosol)
   Genes: LF82_2047

221. 23S rRNA (uracil-5-)-methyltransferase RumA
   S-adenosyl-L-methionine + a uracil1939 in 23S rRNA => a 5-methyluracil1939 in 23S rRNA + S-adenosyl-L-homocysteine + H+  (cytosol)
   Genes: LF82_2046

222. 3-demethylubiquinone-9 3-O-methyltransferase
   S-adenosyl-L-methionine + a 3-demethyubiquinol => an ubiquinol + S-adenosyl-L-homocysteine + H+  (cytosol)
   Genes: LF82_2352

223. cytochrome o ubiquinol oxidase
   2 an ubiquinol [cytosol] + dioxygen [cytosol] + 8 H+ [cytosol] => 2 a ubiquinone [cytosol] + 8 H+ [extracellular] + 2 H2O [cytosol]
   Genes: (LF82_0405) or (LF82_0406) or (LF82_0407) or (LF82_0404)

224. ribosomal small subunit pseudouridine synthase A
   a uridine516 in 16S rRNA => a 16S rRNA pseudouridine516  (cytosol)
   Genes: LF82_2034

225. ribosomal large subunit pseudouridine synthase D
   uridine2457 in 23S rRNA => a pseudouridine2457 in 23S rRNA  (cytosol)
   Genes: (LF82_1902) or (LF82_1900) or (LF82_1901)

226. ribosomal large subunit pseudouridine synthase D
   a uridine2604 in 23S rRNA => a pseudouridine2604 in 23S rRNA  (cytosol)
   Genes: (LF82_1902) or (LF82_1900)

227. ribosomal large subunit pseudouridine synthase D
   uridine2605 in 23S rRNA => a pseudouridine2605 in 23S rRNA  (cytosol)
   Genes: (LF82_1902) or (LF82_1900) or (LF82_2755) or (LF82_1898)

228. ribosomal large subunit pseudouridine synthase D
   a 23S rRNA uridine1911/1915/1917 => a pseudouridine1911/1915/1917 in 23S rRNA  (cytosol)
   Genes: (LF82_1902) or (LF82_1900)

229. ribosomal large subunit pseudouridine synthase D
   uridine955/2504/2580 in 23S rRNA => a pseudouridine955/2504/2580 in 23S rRNA  (cytosol)
   Genes: (LF82_1902) or (LF82_1900) or (LF82_1899)

230. tRNA pseudouridine synthase C
   a uridine55 in tRNA => a pseudouridine55 in tRNA  (cytosol)
   Genes: LF82_2320

231. tRNA pseudouridine synthase C
   a uridine65 in tRNA => a pseudouridine65 in tRNA  (cytosol)
   Genes: LF82_2320

232. tRNA pseudouridine synthase C
   a uridine13 in tRNA => a pseudouridine13 in tRNA  (cytosol)
   Genes: LF82_2320

233. ribosomal large subunit pseudouridine synthase D
   a uridine32 in tRNA => a pseudouridine32 in tRNA  (cytosol)
   Genes: (LF82_1902) or (LF82_1900) or (LF82_2320)

234. alpha-galactosidase
   an α-D-galactoside + H2O => α-D-galactopyranose + a non galactosylated galactose acceptor  (cytosol)
   Genes: LF82_1308

235. tRNA (guanine-N1)-methyltransferase
   S-adenosyl-L-methionine + a guanine37 in tRNA => an N1-methylguanine37 in tRNA + S-adenosyl-L-homocysteine + H+  (cytosol)
   Genes: LF82_2305

236. L-asparaginyl-tRNAasn hydrolase
   an L-asparaginyl-[tRNAAsn] + H2O => L-asparagine + tRNAAsn + H+  (cytosol)
   Genes: (LF82_2489) or (LF82_1717) or (LF82_1764)

237. putative hypoxanthine oxidase XdhD
   an organic molecule + H2O + 2 dioxygen => an alcohol + 2 superoxide + 2 H+  (cytosol)
   Genes: LF82_2446

238. 3-isopropylmalate dehydratase
   (2R,3S)-3-isopropylmalate <=> (2S)-2-isopropylmalate  (cytosol)
   Genes: (LF82_1180) or (LF82_1181)

239. phosphatidylglycerophosphatase B
   phosphatidylglycerolphosphate (1-oleoyl, 2-palmitoyl) + H2O => 1-oleoyl-2-palmitoyl-phosphatidylglycerol + phosphate  (cytosol)
   Genes: (LF82_1633) or (LF82_1634)

240. siroheme synthase
   2 S-adenosyl-L-methionine + uroporphyrinogen-III => 2 S-adenosyl-L-homocysteine + precorrin-2 + H+  (cytosol)
   Genes: LF82_0414

241. alkanesulfonate monooxygenase, FMNH(2)-dependent
   isethionate + FMNH2 + dioxygen => glycolaldehyde + sulfite + H2O + FMN + 2 H+  (cytosol)
   Genes: LF82_2191

242. acyl-CoA thioesterase II
   (5Z,8Z,11Z,14Z,17Z)-icosapentaenoyl-CoA + H2O => (5Z,8Z,11Z,14Z,17Z)-icosapentaenoate + coenzyme A + H+  (cytosol)
   Genes: (LF82_2243) or (LF82_2748)

243. acyl-CoA thioesterase II
   dihomo γ-linolenoyl-CoA + H2O => di-homo-γ-linolenate + coenzyme A + H+  (cytosol)
   Genes: (LF82_2243) or (LF82_2748)

244. acetaldehyde dehydrogenase
   isobutanal + coenzyme A + NAD+ <=> isobutanoyl-CoA + NADH + H+  (cytosol)
   Genes: LF82_0035

245. sophorosyloxyfatty acid 6',6''-diacetate acetylesterase
   a sophorosyloxyfatty acid 6',6''-diacetate + H2O => a sophorosyloxyfatty acid O(6'')-acetate + acetate + H+  (cytosol)
   Genes: LF82_0044

246. acetyl esterase
   a sophorosyloxyfatty acid O(6'')-acetate + H2O => a sophorosyloxyfatty acid + acetate + H+  (cytosol)
   Genes: LF82_0044

247. aconitate hydratase 1
   citrate <=> D-threo-isocitrate  (cytosol)
   Genes: (LF82_0018) or (LF82_0019)

248. isocitrate dehydrogenase (NADP+)
   D-threo-isocitrate + NADP+ <=> oxalosuccinate + NADPH + H+  (cytosol)
   Genes: LF82_1086

249. isocitrate dehydrogenase, NADP-dependent
   oxalosuccinate + H+ <=> 2-oxoglutarate + CO2  (cytosol)
   Genes: LF82_1086

250. alkylated DNA repair protein AlkB
   a methylated nucleobase within DNA + dioxygen + 2-oxoglutarate => a nucleobase within DNA + CO2 + formaldehyde + succinate  (cytosol)
   Genes: LF82_0067

251. alkylated DNA repair protein AlkB
   an N1-methyladenine in DNA + 2-oxoglutarate + dioxygen => an adenine in DNA + CO2 + formaldehyde + succinate  (cytosol)
   Genes: LF82_0067

252. retron EC67 DNA adenine methylase
   S-adenosyl-L-methionine + an adenine in DNA => S-adenosyl-L-homocysteine + an N6-methyladenine in DNA + H+  (cytosol)
   Genes: (LF82_408) or (LF82_0435)

253. alkylated DNA repair protein AlkB
   an N3-methylcytosine in DNA + 2-oxoglutarate + dioxygen => a cytosine in DNA + CO2 + formaldehyde + succinate + H+  (cytosol)
   Genes: LF82_0067

254. DNA-cytosine methyltransferase
   S-adenosyl-L-methionine + a cytosine in DNA => a 5-methylcytosine in DNA + S-adenosyl-L-homocysteine + H+  (cytosol)
   Genes: LF82_0444

255. alkylated DNA repair protein AlkB
   1-methyl-dAMP + 2-oxoglutarate + dioxygen => dAMP + formaldehyde + succinate + CO2  (cytosol)
   Genes: LF82_0067

256. alkylated DNA repair protein AlkB
   1-methyl-dATP + 2-oxoglutarate + dioxygen => dATP + formaldehyde + succinate + CO2  (cytosol)
   Genes: LF82_0067

257. dATP pyrophosphohydrolase
   dATP + H2O => dAMP + diphosphate + H+  (cytosol)
   Genes: LF82_1529

258. alkylated DNA repair protein AlkB
   N1-methyladenine + dioxygen + 2-oxoglutarate => adenine + CO2 + formaldehyde + succinate  (cytosol)
   Genes: LF82_0067

259. alkylated DNA repair protein AlkB
   an N1-ethyladenine in DNA + 2-oxoglutarate + dioxygen => an adenine in DNA + acetaldehyde + succinate + CO2  (cytosol)
   Genes: LF82_0067

260. cobinamide kinase/cobinamide phosphate guanyltransferase
   adenosylcobinamide + GTP => adenosyl-cobinamide phosphate + GDP + H+  (cytosol)
   Genes: LF82_0337

261. 2',3'-cyclic-nucleotide 2'-phosphodiesterase
   guanosine 2',3'-cyclic monophosphate + H2O => guanosine 3'-monophosphate + H+  (cytosol)
   Genes: LF82_0344

262. glycerophosphoryl diester phosphodiesterase
   glycerophosphoglycerol + H2O => glycerol + sn-glycerol 3-phosphate + H+  (cytosol)
   Genes: (LF82_0871) or (LF82_2363)

263. glycerol-3-phosphate dehydrogenase
   sn-glycerol 3-phosphate + ubiquinone-8 => ubiquinol-8 + glycerone phosphate  (cytosol)
   Genes: (LF82_0865) or (LF82_0866) or (LF82_0864) or (LF82_0863)

264. sn-glycerol 3-phosphate:ubiquinone oxidoreductase
   ubiquinone-6 + sn-glycerol 3-phosphate => ubiquinol-6 + glycerone phosphate  (cytosol)
   Genes: (LF82_0865) or (LF82_0866) or (LF82_0864) or (LF82_0863)

265. 2',3'-cyclic-nucleotide 2'-phosphodiesterase
   uridine 2'3'-cyclic monophosphate + H2O => uridine 3'-monophosphate + H+  (cytosol)
   Genes: LF82_0344

266. 2',3'-cyclic-nucleotide 2'-phosphodiesterase
   cytidine 2',3'-cyclic monophosphate + H2O => cytidine-3'-monophosphate + H+  (cytosol)
   Genes: LF82_0344

267. 2',3'-cyclic-nucleotide 2'-phosphodiesterase
   adenosine 2',3'-cyclic monophosphate + H2O => adenosine 3'-monophosphate + H+  (cytosol)
   Genes: LF82_0344

268. pyruvate kinase I
   phosphoenolpyruvate + GDP + H+ => pyruvate + GTP  (cytosol)
   Genes: (LF82_1789) or (LF82_1790)

269. cytosine deaminase
   H+ + 5-fluorocytosine + H2O => 5-fluorouracil + ammonium  (cytosol)
   Genes: LF82_0338

270. glycerophosphoryl diester phosphodiesterase
   glycerophosphoserine + H2O => sn-glycerol 3-phosphate + L-serine + H+  (cytosol)
   Genes: (LF82_0871) or (LF82_2363)

271. L-serine ammonia-lyase
   L-serine => ammonium + pyruvate  (cytosol)
   Genes: (LF82_2236) or (LF82_2095) or (LF82_2094)

272. tryptophan synthase
   (1S,2R)-1-C-(indol-3-yl)glycerol 3-phosphate + L-serine => L-tryptophan + H2O + D-glyceraldehyde 3-phosphate  (cytosol)
   Genes: (LF82_2309) or (LF82_2310)

273. fructose-6-phosphate aldolase 1
   β-D-fructofuranose 6-phosphate <=> dihydroxyacetone + D-glyceraldehyde 3-phosphate  (cytosol)
   Genes: (LF82_0752) or (LF82_0753)

274. PTS-dependent dihydroxyacetone kinase
   an [HPr protein]-Nπ-phospho-L-histidine + dihydroxyacetone => an [HPr]-L-histidine + glycerone phosphate  (cytosol)
   Genes: LF82_0481

275. phosphoenolpyruvate-protein phosphotransferase
   phosphoenolpyruvate + an [HPr]-L-histidine => pyruvate + an [HPr protein]-Nπ-phospho-L-histidine  (cytosol)
   Genes: (LF82_0749) or (LF82_1767) or (LF82_1772) or (LF82_1770)

276. phosphoenolpyruvate-protein phosphotransferase
   an [HPr]-L-histidine + a [PTS enzyme I]-Nπ-phospho-L-histidine => a [PTS enzyme I]-L-histidine + an [HPr protein]-Nπ-phospho-L-histidine  (cytosol)
   Genes: (LF82_0749) or (LF82_1767) or (LF82_1772) or (LF82_1770)

277. phosphoenolpyruvate-protein phosphotransferase
   phosphoenolpyruvate + a [PTS enzyme I]-L-histidine => pyruvate + a [PTS enzyme I]-Nπ-phospho-L-histidine  (cytosol)
   Genes: (LF82_0749) or (LF82_1767) or (LF82_1772) or (LF82_1770)

278. PTS-dependent dihydroxyacetone kinase
   phosphoenolpyruvate + an [HPr]-L-histidine => an [HPr protein]-Nπ-phospho-L-histidine + pyruvate  (cytosol)
   Genes: LF82_0481

279. tryptophanase
   L-tryptophan + H2O => indole + pyruvate + ammonium  (cytosol)
   Genes: LF82_2274

280. pyruvate kinase I
   phosphoenolpyruvate + dADP + H+ => pyruvate + dATP  (cytosol)
   Genes: (LF82_1789) or (LF82_1790)

281. cytosine deaminase
   5-methylcytosine + H2O + H+ => thymine + ammonium  (cytosol)
   Genes: LF82_0338

282. pyruvate kinase I
   phosphoenolpyruvate + dGDP + H+ => pyruvate + dGTP  (cytosol)
   Genes: (LF82_1789) or (LF82_1790)

283. deoxyguanosinetriphosphate triphosphohydrolase
   H2O + dGTP => H+ + triphosphate + 2'-deoxyguanosine  (cytosol)
   Genes: LF82_0478

284. L-threonine 3-dehydrogenase
   L-threonine + NAD+ => aminoacetone + CO2 + NADH  (cytosol)
   Genes: LF82_2238

285. N-acetylmuramoyl-L-alanine amidase
   N-acetyl-α-D-muramoyl-L-alanine(1-) + H2O => L-alanine + N-acetyl-D-muramate  (cytosol)
   Genes: (LF82_0082) or (LF82_0083) or (LF82_0086) or (LF82_0081) or (LF82_2667)

286. 5-amino-4-imidazolecarboxamide phosphoribosyltransferase
   5-amino-4-imidazolecarboxyamide + 5-phospho-α-D-ribose 1-diphosphate => 5-amino-1-(5-phospho-D-ribosyl)imidazole-4-carboxamide + diphosphate  (cytosol)
   Genes: LF82_0103

287. maltodextrin glucosidase
   maltoheptaose + H2O => maltohexaose + D-glucopyranose  (cytosol)
   Genes: LF82_1269

288. maltodextrin glucosidase
   maltohexaose + H2O => maltopentaose + D-glucopyranose  (cytosol)
   Genes: LF82_1269

289. copper-exporting ATPase
   Cu+ [cytosol] + ATP [cytosol] + H2O [cytosol] => Cu+ [extracellular] + ADP [cytosol] + phosphate [cytosol] + H+ [cytosol]
   Genes: LF82_0341

290. enterochelin esterase
   enterobactin + H2O => N-(2,3-dihydroxybenzoyl)-L-serine trimer + H+  (cytosol)
   Genes: LF82_0646

291. enterochelin esterase
   N-(2,3-dihydroxybenzoyl)-L-serine trimer + H2O => N-(2,3-dihydroxybenzoyl)-L-serine dimer + N-(2,3-dihydroxybenzoyl)-L-serine + H+  (cytosol)
   Genes: LF82_0646

292. enterochelin esterase
   N-(2,3-dihydroxybenzoyl)-L-serine dimer + H2O => 2 N-(2,3-dihydroxybenzoyl)-L-serine + H+  (cytosol)
   Genes: LF82_0646

293. crotonobetainyl-CoA:carnitine CoA-transferase
   crotonobetainyl-CoA + L-carnitine <=> crotono-betaine + (R)-carnitinyl-CoA  (cytosol)
   Genes: LF82_0258

294. L-fucose isomerase
   D-altropyranose <=> keto-D-psicose  (cytosol)
   Genes: LF82_0770

295. N-acetylneuraminate lyase
   N-acetyl-β-neuraminate => N-acetyl-β-D-mannosamine + pyruvate  (cytosol)
   Genes: LF82_1446

296. alkanesulfonate monooxygenase, FMNH(2)-dependent
   3-(N-morpholino)propanesulfonate + FMNH2 + dioxygen => 3-(N-morpholino)propanal + sulfite + H2O + FMN + 2 H+  (cytosol)
   Genes: LF82_2191

297. NADP-dependent l-serine/l-allo-threonine dehydrogenase ydfg
   L-allo-threonine + NADP+ => L-2-amino-3-oxobutanoate + NADPH + H+  (cytosol)
   Genes: LF82_2829

298. NADP-dependent l-serine/l-allo-threonine dehydrogenase ydfg
   L-allo-threonine + NADP+ => aminoacetone + CO2 + NADPH  (cytosol)
   Genes: LF82_2829

299. holo-(acyl-carrier-protein) synthase
   an apo-[LYS2 L-2-aminoadipyl-carrier-protein] + coenzyme A => adenosine 3',5'-bisphosphate + a holo-[LYS2 L-2-aminoadipyl-carrier-protein] + H+  (cytosol)
   Genes: LF82_0022

300. N-acetylmuramoyl-L-alanine amidase
   a peptidoglycan dimer with pentapeptide stems (meso-diaminopimelate containing) + H2O => a peptidoglycan dimer with pentapeptide stem (meso-diaminopimelate containing) + L-alanyl-γ-D-glutamyl-meso-2,6-diaminopimeloyl-D-alanyl-D-alanine  (cytosol)
   Genes: (LF82_0082) or (LF82_0083) or (LF82_0086) or (LF82_0081) or (LF82_2667)

301. lipoate-protein ligase A
   a [lipoyl-carrier protein]-L-lysine + (R)-lipoate + ATP => a [lipoyl-carrier protein]-N6-[(R)-lipoyl]-L-lysine + AMP + diphosphate + H+  (cytosol)
   Genes: LF82_1219

302. lytic murein transglycosylase B
   a mature peptidoglycan (meso-diaminopimelate containing) => a mature peptidoglycan strand (non-reducing terminus) + a mature peptidoglycan with (L-alanyl-γ-D-glutamyl-meso-2,6-diaminopimeloyl-D-alanine) tetrapeptide  (cytosol)
   Genes: (LF82_0560) or (LF82_1357) or (LF82_1358) or (LF82_1356)

303. lytic murein transglycosylase B
   a nascent peptidoglycan (meso-DAP containing) => a nascent peptidoglycan (meso-DAP containing) with GlcNAc terminus + a mature peptidoglycan with (L-alanyl-γ-D-glutamyl-meso-2,6-diaminopimeloyl-D-alanine) tetrapeptide  (cytosol)
   Genes: (LF82_1356) or (LF82_1357) or (LF82_1358) or (LF82_0560)

304. alpha-galactosidase
   melibionate + H2O => α-D-galactopyranose + D-gluconate  (cytosol)
   Genes: LF82_1308

305. alpha-galactosidase
   p-nitrophenyl-α-D-galactopyranoside + H2O => Galactose + 4-nitrophenol + H+  (cytosol)
   Genes: LF82_1308

306. leucyl/phenylalanyl-tRNA--protein transferase
   an L-phenylalanyl-[tRNAPhe] + an N-terminal arginyl-[protein] => L-phenylalanyl-L-arginyl-[protein] + a tRNAPhe + H+  (cytosol)
   Genes: LF82_0006

307. leucyl/phenylalanyl-tRNA--protein transferase
   an L-phenylalanyl-[tRNAPhe] + an N-terminal L-lysyl-[protein] => L-phenylalanyl-L-lysyl-[protein] + a tRNAPhe + H+  (cytosol)
   Genes: LF82_0006

308. imidazole glycerol phosphate synthase, glutamine amidotransferase
   phosphoribulosylformimino-AICAR-phosphate + ammonium => D-erythro-1-(imidazol-4-yl)-glycerol 3-phosphate + 5-amino-1-(5-phospho-D-ribosyl)imidazole-4-carboxamide + H2O + H+  (cytosol)
   Genes: (LF82_1002) or (LF82_1004)

309. 4-alpha-glucanotransferase
   a long-linear α-D-glucan + α-D-glucopyranose <=> 2 a short 1,4-α-D-glucan  (cytosol)
   Genes: LF82_1264

310. dihydrofolate reductase
   a folate + NADPH + H+ => a 7,8-dihydrofolate + NADP+  (cytosol)
   Genes: LF82_0721

311. formamidopyrimidine-DNA glycosylase
   a 7,8-dihydro-8-oxoguanine in DNA + H2O => 7,8-dihydro-8-oxoguanine + a 5'-phospho-[DNA] + a [DNA]-nucleotide-3'-phosphate + 4-oxo-2-pentenal + 2 H+  (cytosol)
   Genes: LF82_1427

312. 2-polyprenylphenol 6-hydroxylase
   a 2-(all-trans-polyprenyl)phenol + dioxygen + NADPH + H+ => a 3-(all-trans-polyprenyl)benzene-1,2-diol + H2O + NADP+  (cytosol)
   Genes: LF82_2347

313. riboflavin biosynthesis protein RibF
   roseoflavin + ATP => roseoflavin 5'-phosphate + ADP + H+  (cytosol)
   Genes: LF82_1882

314. riboflavin biosynthesis protein RibF
   roseoflavin 5'-phosphate + ATP + H+ => roseoflavin adenine dinucleotide + diphosphate  (cytosol)
   Genes: LF82_1882

315. exodeoxyribonuclease V
   a Chi-site containing double stranded DNA with a blunt end + ATP + H2O + a RecA DNA recombination and repair protein => a double stranded DNA with a RecA protein loaded 3' overhang + ADP + phosphate + H+  (cytosol)
   Genes: (LF82_1835) or (LF82_1834) or (LF82_1836)

316. dihydrofolate reductase
   7,8-dihydrofolate monoglutamate + NADPH + H+ => 5,6,7,8-tetrahydrofolate + NADP+  (cytosol)
   Genes: LF82_0721

317. D-cysteine desulfhydrase
   D-cysteine => hydrogen sulfide + 2-aminoprop-2-enoate  (cytosol)
   Genes: LF82_0454

318. holo-(acyl-carrier-protein) synthase
   an apo [peptidyl-carrier protein] + coenzyme A => adenosine 3',5'-bisphosphate + a holo [peptidyl-carrier protein] + H+  (cytosol)
   Genes: LF82_0022

319. tRNA(Ile)-lysidine synthase
   a cytidine34 in tRNAIle2 + L-lysine + ATP => a lysidine34 in tRNAIle2 + AMP + diphosphate + 2 H+  (cytosol)
   Genes: LF82_2269

320. trimethylamine-N-oxide reductase
   trimethylamine N-oxide + 2 a reduced TorC protein + 3 H+ => trimethylamine + 2 an oxidized TorC protein + H2O  (cytosol)
   Genes: (LF82_2291) or (LF82_2290) or (LF82_2284)

321. trimethylamine-N-oxide reductase
   trimethylamine N-oxide + 2 a reduced TorY protein + 3 H+ => trimethylamine + 2 an oxidized TorY protein + H2O  (cytosol)
   Genes: (LF82_2291) or (LF82_2290) or (LF82_2284)

322. carbamate kinase
   carbamate + H2O + H+ <=> hydrogencarbonate + ammonium  (cytosol)
   Genes: (LF82_3644) or (LF82_2569)

323. carbamate kinase
   ammonium + ATP + hydrogencarbonate <=> carbamoyl phosphate + ADP + H2O + H+  (cytosol)
   Genes: (LF82_3644) or (LF82_2569)

324. beta-galactosidase, subunit alpha
   p-nitrophenyl-β-D-galactoside + H2O => 4-nitrophenol + Galactose + H+  (cytosol)
   Genes: (LF82_0539) or (LF82_1168)

325. pectinesterase
   a pectin + H2O => H+ + a pectate + methanol  (cytosol)
   Genes: LF82_2620

326. catalase HPII
   methanol + hydrogen peroxide => formaldehyde + 2 H2O  (cytosol)
   Genes: (LF82_1136) or (LF82_1137)

327. sulfatase
   4-nitrocatecholsulfate + H2O => H+ + 4-nitrocatechol + sulfate  (cytosol)
   Genes: (LF82_0574) or (LF82_0575) or (LF82_2819) or (LF82_3416)

328. glycerophosphoryl diester phosphodiesterase
   an sn-glycero-3-phospho-N-(acyl)ethanolamine + H2O => an N-acylethanolamine + sn-glycerol 3-phosphate + H+  (cytosol)
   Genes: (LF82_0871) or (LF82_2363)

329. 3-dehydroquinate synthase
   3-deoxy-D-arabino-heptulosonate 7-phosphate => 3-deoxy-D-arabino-heptulopyranuronate 7-phosphate  (cytosol)
   Genes: LF82_0141

330. 3-dehydroquinate synthase
   3-deoxy-D-arabino-heptulopyranuronate 7-phosphate => 3-dehydroquinate + phosphate  (cytosol)
   Genes: LF82_0141

331. tRNA 2-selenouridine synthase
   a 5-carboxymethylaminomethyl-2-thiouridine34 in tRNA + geranyl diphosphate + selenophosphate + H2O => a 5-carboxymethylaminomethyl-2-selenouridine34 in tRNA + (2E)-3,7-dimethylocta-2,6-diene-1-thiol + diphosphate + phosphate  (cytosol)
   Genes: LF82_2560

332. multidrug ABC transporter, permease/ATP-binding protein
   ATP [cytosol] + an oligomycin [cytosol] + H2O [cytosol] => ADP [cytosol] + phosphate [cytosol] + an oligomycin [extracellular]
   Genes: (LF82_1286) or (LF82_1285)

333. beta-lactamase precursor
   ampicillin + H2O => (4S)-2-[(S)-[(2R)-2-amino-2-phenylacetamido](carboxylato)methyl]-5,5-dimethyl-1,3-thiazolidine-4-carboxylate + H+  (cytosol)
   Genes: LF82_0085

334. cytochrome bd-II oxidase
   2 a menaquinol [cytosol] + 4 H+ [cytosol] + dioxygen [cytosol] => 2 a menaquinone [cytosol] + 4 H+ [extracellular] + 2 H2O [cytosol]
   Genes: (LF82_0101) or (LF82_0102)

335. 2,4-dienoyl-CoA reductase
   a (2E,4E)-2,4-dienoyl-CoA + NADPH + H+ => a (2E)-2-enoyl-CoA + NADP+  (cytosol)
   Genes: LF82_0617

336. 2,4-dienoyl-CoA reductase
   a (2E,4Z)-2,4-dienoyl-CoA + NADPH + H+ => a (2E)-2-enoyl-CoA + NADP+  (cytosol)
   Genes: LF82_0617

337. pyruvate dehydrogenase (cytochrome)
   hydroxypyruvate + coenzyme A + NAD+ => glycolyl-CoA + CO2 + NADH  (cytosol)
   Genes: LF82_1694

338. DNA-(apurinic or apyrimidinic site) lyase (Fpg type)
   a pyrimidine base lesion in DNA + H2O => a 5'-phospho-[DNA] + a [DNA]-nucleotide-3'-phosphate + 4-oxo-2-pentenal + a modified nucleobase  (cytosol)
   Genes: LF82_1475

339. anaerobic ribonucleoside-triphosphate reductase
   ATP + a reduced thioredoxin => dATP + an oxidized thioredoxin + H2O  (cytosol)
   Genes: LF82_1513

340. anaerobic ribonucleoside-triphosphate reductase
   GTP + a reduced thioredoxin => dGTP + an oxidized thioredoxin + H2O  (cytosol)
   Genes: LF82_1513

341. formamidopyrimidine-DNA glycosylase
   a purine base lesion in DNA + H2O => a [DNA]-nucleotide-3'-phosphate + a 5'-phospho-[DNA] + 4-oxo-2-pentenal + a modified nucleobase  (cytosol)
   Genes: LF82_1427

342. endonuclease V
   a deoxyinosine in DNA + H2O => a deoxyinosine-[DNA]-3'-hydroxyl + a 5'-phospho-[DNA] + H+  (cytosol)
   Genes: LF82_1478

343. beta-N-acetylhexosaminidase
   N-acetyl-β-D-glucosaminyl-(1 → 4)-N-acetyl-β-D-muramate + H2O => N-acetyl-β-D-glucosamine + N-acetyl-D-muramate  (cytosol)
   Genes: LF82_1445